Nitrogen metabolism in Escherichia coli str. K-12 substr. MG1655
Subsystem of eciML1515_PRESTO (HanhanXioyoge/ECOMAP), a genome-scale metabolic model of Escherichia coli str. K-12 substr. MG1655. It holds 18 reactions and 19 genes.
The model file names no subsystems; reactions are grouped by the subsystem or pathway that their identifiers have in BiGG, VMH, KEGG or MetaCyc, so a group may be only a fragment of its pathway.

reaction | equation | compartment | EC | gene rule | PMID
4-(2-Aminoethyl)-1,2-benzenediol:oxygen oxidoreductase(deaminating)(flavin-containing) | Dopamine [periplasm] + H2O [periplasm] + O2 [periplasm] + 0.864893 prot_P46883 [cytosol] → 3,4-Dihydroxyphenylacetaldehyde [periplasm] + Hydrogen peroxide [periplasm] + Ammonium [periplasm] | several | 1.4.3.4, 1.4.9.2, 1.4.3.21, 1.4.99.4 | tynA [b1386] | -
Allantoinase | Allantoin + H2O + 0.0328056 prot_P77671 → Allantoate + H+ | cytosol | 3.5.2.5 | allB [b0512] | -
Allantoate amidinohydrolase | Allantoate + H2O + 2 H+ + 0.705154 prot_P77425 → CO2 + Ammonium + S-ureidoglycine | cytosol | - | allC [b0516] | -
Ureidoglycine aminohydrolase | H2O + S-ureidoglycine + 0.0104869 prot_P75713 → Ammonium + (-)-Ureidoglycolate | cytosol | - | allE [b0515] | -
Ureidoglycolate hydrolase | H2O + 2 H+ + (-)-Ureidoglycolate + 0.00663236 prot_P77731 → CO2 + Glyoxylate + 2 Ammonium | cytosol | 3.5.3.19, 3.5.1.116 | allA [b0505] | -
Carbamate kinase | ATP + CO2 + Ammonium + 0.0275549 prot_P37306 → ADP + Carbamoyl phosphate + 2 H+ | cytosol | 2.7.2.2 | ybcF [b0521] | -
Carbamate kinase (reversible) | ADP + Carbamoyl phosphate + 2 H+ + 0.0275549 prot_P37306 → ATP + CO2 + Ammonium | cytosol | 2.7.2.2 | ybcF [b0521] | -
Cyanate aminohydrolase | Cyanate + 3 H+ + Bicarbonate + 0.0543871 prot_P00816 → 2 CO2 + Ammonium | cytosol | 4.2.1.104 | cynS [b0340] | -
NADH:flavorubredoxin oxidoreductase | H+ + NADH + 2 Nitric oxide + 0.0125542 prot_Q46877 + 0.00958426 prot_P37596 → H2O + Nitrous oxide + NAD+ | cytosol | 1.7.1.14 | norW [b2711] and norV [b2710] | -
Nitrate reductase (Ubiquinol-8) | Nitrate [periplasm] + Ubiquinol-8 [cytosol] + 0.0368437 prot_P0ABL5 [cytosol] + 0.025992 prot_P0ABL3 [cytosol] + 0.0508357 prot_P33934 [cytosol] + 0.0397528 prot_P0AAL3 [cytosol] + 0.148392 prot_P33937 [cytosol] → H2O [periplasm] + Nitrite [periplasm] + Ubiquinone-8 [cytosol] | several | - | napG [b2205] and napC [b2202] and napH [b2204] and (napA [b2206] and napB [b2203]) | -
Nitrite Reductase (Ubiquinole-8, periplasm) | 2 H+ [periplasm] + Nitrite [periplasm] + 3 Ubiquinol-8 [cytosol] + 0.01105 prot_P0ABK9 [cytosol] + 0.00426214 prot_P0ABL1 [cytosol] + 0.00505494 prot_P0AAK7 [cytosol] + 0.00721029 prot_P32709 [cytosol] → 2 H2O [periplasm] + Ammonium [periplasm] + 3 Ubiquinone-8 [cytosol] | several | - | nrfA [b4070] and nrfB [b4071] and nrfC [b4072] and nrfD [b4073] | -
Nitrite Reductase (Menaquinole-8, periplasm) | 2 H+ [periplasm] + 3 Menaquinol 8 [cytosol] + Nitrite [periplasm] + 0.0213107 prot_P0ABK9 [cytosol] + 0.00821984 prot_P0ABL1 [cytosol] + 0.00974881 prot_P0AAK7 [cytosol] + 0.0139056 prot_P32709 [cytosol] → 2 H2O [periplasm] + 3 Menaquinone 8 [cytosol] + Ammonium [periplasm] | several | - | nrfA [b4070] and nrfB [b4071] and nrfC [b4072] and nrfD [b4073] | -
Nitrate reductase (Menaquinol-8) (periplasm) | Menaquinol 8 [cytosol] + Nitrate [periplasm] + 0.00687553 prot_P0ABL5 [cytosol] + 0.00485046 prot_P0ABL3 [cytosol] + 0.027692 prot_P33937 [cytosol] → H2O [periplasm] + Menaquinone 8 [cytosol] + Nitrite [periplasm] | several | 1.7.99.4 | (napA [b2206] and napB [b2203]) and napC [b2202] | -
Nitric oxide dioxygenase | NADH + 2 Nitric oxide + 2 O2 + 0.0181874 prot_P24232 → H+ + NAD+ + 2 Nitrate | cytosol | 1.14.12.17 | hmp [b2552] | -
Nitric oxide dioxygenase | NADPH + 2 Nitric oxide + 2 O2 + 0.0181874 prot_P24232 → H+ + NADP+ + 2 Nitrate | cytosol | 1.14.12.17 | hmp [b2552] | -
Oxamate transcarbamoylase | Oxalureate + Phosphate → Carbamoyl phosphate + Oxamate | cytosol | 2.1.3.5 | - | -
Phenethylamine oxidase | H2O [periplasm] + O2 [periplasm] + Phenethylamine [periplasm] + 1.89021 prot_P46883 [cytosol] → Hydrogen peroxide [periplasm] + Ammonium [periplasm] + Phenylacetaldehyde [periplasm] | several | 1.4.3.4, 1.4.3.22, 1.4.3.21, 1.4.3.6 | tynA [b1386] | -
Tyramine:oxygen oxidoreductase(deaminating)(flavin-containing) (periplasm) | H2O [periplasm] + O2 [periplasm] + Tyramine [periplasm] + 0.292983 prot_P46883 [cytosol] → 4-Hydroxyphenylacetaldehyde [periplasm] + Hydrogen peroxide [periplasm] + Ammonium [periplasm] | several | 1.4.3.4, 1.4.3.22, 1.4.9.2, 1.4.3.21, 1.4.99.4 | tynA [b1386] | -

Genes: tynA, allC, allB, ybcF, cynS, norW, norV, napG, napC, napH, napA, napB, hmp, nrfA, nrfB, nrfC, nrfD, allE, allA